A KEGG organism pathway
Organism: Brevundimonas sp. MF30-B (Prokaryotes > Bacteria > Alphaproteobacteria > Brevundimonas)
Derived from the reference map by orthology, which does not show that the pathway is active here.
Only part of this genome's gene assignments is listed here.

Reaction sequence 1:
1. D-Glyceraldehyde 3-phosphate + Pyruvate <=> 1-Deoxy-D-xylulose 5-phosphate. Pyruvate + D-Glyceraldehyde 3-phosphate <=> 1-Deoxy-D-xylulose 5-phosphate + CO2 (R05636, EC 2.2.1.7). Catalysed by 1-deoxy-D-xylulose-5-phosphate synthase: E4M01_00040.
2. 1-Deoxy-D-xylulose 5-phosphate => 2-C-Methyl-D-erythritol 4-phosphate. 2-C-Methyl-D-erythritol 4-phosphate + NADP+ <=> 1-Deoxy-D-xylulose 5-phosphate + NADPH + H+ (R05688, EC 1.1.1.267). Catalysed by 1-deoxy-D-xylulose-5-phosphate reductoisomerase: E4M01_09320.
3. 2-C-Methyl-D-erythritol 4-phosphate => 4-(Cytidine 5'-diphospho)-2-C-methyl-D-erythritol. 2-C-Methyl-D-erythritol 4-phosphate + CTP <=> 4-(Cytidine 5'-diphospho)-2-C-methyl-D-erythritol + Diphosphate (R05633, EC 2.7.7.60). Catalysed by 2-C-methyl-D-erythritol 4-phosphate cytidylyltransferase / 2-C-methyl-D-erythritol 2,4-cyclodiphosphate synthase: E4M01_09095.
4. 4-(Cytidine 5'-diphospho)-2-C-methyl-D-erythritol => 2-Phospho-4-(cytidine 5'-diphospho)-2-C-methyl-D-erythritol. 4-(Cytidine 5'-diphospho)-2-C-methyl-D-erythritol + ATP <=> 2-Phospho-4-(cytidine 5'-diphospho)-2-C-methyl-D-erythritol + ADP (R05634, EC 2.7.1.148). Catalysed by 4-diphosphocytidyl-2-C-methyl-D-erythritol kinase: E4M01_00405.
5. 2-Phospho-4-(cytidine 5'-diphospho)-2-C-methyl-D-erythritol => 2-C-Methyl-D-erythritol 2,4-cyclodiphosphate. 2-Phospho-4-(cytidine 5'-diphospho)-2-C-methyl-D-erythritol <=> 2-C-Methyl-D-erythritol 2,4-cyclodiphosphate + CMP (R05637, EC 4.6.1.12). Catalysed by 2-C-methyl-D-erythritol 4-phosphate cytidylyltransferase / 2-C-methyl-D-erythritol 2,4-cyclodiphosphate synthase: E4M01_09095.
6. 2-C-Methyl-D-erythritol 2,4-cyclodiphosphate => 1-Hydroxy-2-methyl-2-butenyl 4-diphosphate. 2-C-Methyl-D-erythritol 2,4-cyclodiphosphate + 2 Reduced ferredoxin <=> 1-Hydroxy-2-methyl-2-butenyl 4-diphosphate + H2O + 2 Oxidized ferredoxin (R08689, EC 1.17.7.1). Catalysed by (E)-4-hydroxy-3-methylbut-2-enyl-diphosphate synthase: ispG (E4M01_01645). Alternatively: 1-Hydroxy-2-methyl-2-butenyl 4-diphosphate + H2O + Oxidized flavodoxin <=> 2-C-Methyl-D-erythritol 2,4-cyclodiphosphate + Reduced flavodoxin (R10859, EC 1.17.7.3). Catalysed by (E)-4-hydroxy-3-methylbut-2-enyl-diphosphate synthase: ispG.
7. 1-Hydroxy-2-methyl-2-butenyl 4-diphosphate => Isopentenyl diphosphate. 1-Hydroxy-2-methyl-2-butenyl 4-diphosphate + 2 Reduced ferredoxin + 2 H+ <=> Isopentenyl diphosphate + 2 Oxidized ferredoxin + H2O (R05884, EC 1.17.7.4). Catalysed by 4-hydroxy-3-methylbut-2-en-1-yl diphosphate reductase: ispH (E4M01_11420).
8. Isopentenyl diphosphate <=> Dimethylallyl diphosphate (R01123, EC 5.3.3.2). Catalysed by isopentenyl-diphosphate Delta-isomerase: E4M01_08525.

Reaction sequence 2:
1. Dimethylallyl diphosphate + Isopentenyl diphosphate => Geranyl diphosphate. Dimethylallyl diphosphate + Isopentenyl diphosphate <=> Diphosphate + Geranyl diphosphate (R01658, EC 2.5.1.1). Catalysed by farnesyl diphosphate synthase: E4M01_00035; geranylgeranyl diphosphate synthase, type II: E4M01_08530.
2. Geranyl diphosphate + Isopentenyl diphosphate => trans,trans-Farnesyl diphosphate. Geranyl diphosphate + Isopentenyl diphosphate <=> Diphosphate + trans,trans-Farnesyl diphosphate (R02003, EC 2.5.1.10). Catalysed by farnesyl diphosphate synthase: E4M01_00035; geranylgeranyl diphosphate synthase, type II: E4M01_08530.
3. trans,trans-Farnesyl diphosphate + Isopentenyl diphosphate => Geranylgeranyl diphosphate. trans,trans-Farnesyl diphosphate + Isopentenyl diphosphate <=> Diphosphate + Geranylgeranyl diphosphate (R02061, EC 2.5.1.29). Catalysed by geranylgeranyl diphosphate synthase, type II: E4M01_08530.

Further reactions:
* Acetyl-CoA <=> Acetoacetyl-CoA. 2 Acetyl-CoA <=> CoA + Acetoacetyl-CoA (R00238, EC 2.3.1.9). Catalysed by acetyl-CoA C-acetyltransferase: E4M01_00565, E4M01_01440, E4M01_11110, E4M01_14160.
* trans-Anhydromevalonate 5-phosphate => Isopentenyl phosphate. trans-Anhydromevalonate 5-phosphate <=> Isopentenyl phosphate + CO2 (R12895, EC 4.1.1.126). Catalysed by flavin prenyltransferase: E4M01_08465.
* 1-Hydroxy-2-methyl-2-butenyl 4-diphosphate => Dimethylallyl diphosphate. Dimethylallyl diphosphate + 2 Oxidized ferredoxin + H2O <=> 1-Hydroxy-2-methyl-2-butenyl 4-diphosphate + 2 Reduced ferredoxin + 2 H+ (R08210, EC 1.17.7.4). Catalysed by 4-hydroxy-3-methylbut-2-en-1-yl diphosphate reductase: ispH.
* trans,trans-Farnesyl diphosphate => di-trans,poly-cis-Undecaprenyl diphosphate. trans,trans-Farnesyl diphosphate + 8 Isopentenyl diphosphate <=> di-trans,poly-cis-Undecaprenyl diphosphate + 8 Diphosphate (R06447, EC 2.5.1.31). Catalysed by undecaprenyl diphosphate synthase: uppS (E4M01_09330).
* trans,trans-Farnesyl diphosphate => all-trans-Octaprenyl diphosphate. trans,trans-Farnesyl diphosphate + 5 Isopentenyl diphosphate <=> all-trans-Octaprenyl diphosphate + 5 Diphosphate (R09248, EC 2.5.1.90). Catalysed by octaprenyl-diphosphate synthase: E4M01_07250.

The pathway described above: Terpenoid backbone biosynthesis - Brevundimonas sp. MF30-B
KEGG pathway brf00900
Class: Metabolism > Metabolism of terpenoids and polyketides

Terpenoids, also known as isoprenoids, are a large class of natural products consisting of isoprene (C5) units. There are two biosynthetic pathways, the mevalonate pathway and the non-mevalonate pathway or the MEP/DOXP pathway, for the terpenoid building blocks: isopentenyl diphosphate (IPP) and dimethylallyl diphosphate (DMAPP). The action of prenyltransferases then generates higher-order building blocks: geranyl diphosphate (GPP), farsenyl diphosphate (FPP), and geranylgeranyl diphosphate (GGPP), which are the precursors of monoterpenoids (C10), sesquiterpenoids (C15), and diterpenoids (C20), respectively. Condensation of these building blocks gives rise to the precursors of sterols (C30) and carotenoids (C40). The MEP/DOXP pathway is absent in higher animals and fungi, but in green plants the MEP/DOXP and mevalonate pathways co-exist in separate cellular compartments. The MEP/DOXP pathway, operating in the plastids, is responsible for the formation of essential oil monoterpenes and linalyl acetate, some sesquiterpenes, diterpenes, and carotenoids and phytol. The mevalonate pathway, operating in the cytosol, gives rise to triterpenes, sterols, and most sesquiterpenes.

Modules complete in this genome:
* C10-C20 isoprenoid biosynthesis, bacteria (M00364)
* C5 isoprenoid biosynthesis, non-mevalonate pathway (M00096)
